A KEGG organism pathway
Organism: Clostridium botulinum Ba4 (Prokaryotes > Bacteria > Clostridia > Clostridium)
Derived from the reference map by orthology, which does not show that the pathway is active here.

## Reactions
UDP-N-acetyl-alpha-D-glucosamine => UDP-N-acetyl-3-(1-carboxyvinyl)-D-glucosamine. Phosphoenolpyruvate + UDP-N-acetyl-alpha-D-glucosamine <=> UDP-N-acetyl-3-(1-carboxyvinyl)-D-glucosamine + Orthophosphate (R00660, EC 2.5.1.7). Catalysed by UDP-N-acetylglucosamine 1-carboxyvinyltransferase: murA_1 (CLJ_B0198), murA_2 (CLJ_B3896).
UDP-N-acetyl-3-(1-carboxyvinyl)-D-glucosamine => UDP-N-acetylmuramate. UDP-N-acetylmuramate + NAD+ <=> UDP-N-acetyl-3-(1-carboxyvinyl)-D-glucosamine + NADH + H+ (R03191, EC 1.3.1.98). Catalysed by UDP-N-acetylmuramate dehydrogenase: murB (CLJ_B3681).
UDP-N-acetylmuramate => UDP-N-acetylmuramoyl-L-alanine. ATP + UDP-N-acetylmuramate + L-Alanine <=> ADP + Orthophosphate + UDP-N-acetylmuramoyl-L-alanine (R03193, EC 6.3.2.8). Catalysed by UDP-N-acetylmuramate--alanine ligase: murC (CLJ_B3878).
UDP-N-acetylmuramoyl-L-alanine => UDP-N-acetylmuramoyl-L-alanyl-D-glutamate. ATP + UDP-N-acetylmuramoyl-L-alanine + D-Glutamate <=> ADP + Orthophosphate + UDP-N-acetylmuramoyl-L-alanyl-D-glutamate (R02783, EC 6.3.2.9). Catalysed by UDP-N-acetylmuramoylalanine--D-glutamate ligase: murD (CLJ_B3840).
UDP-N-acetylmuramoyl-L-alanyl-gamma-D-glutamyl-L-lysine + D-Alanyl-D-alanine => UDPMurNAc(oyl-L-Ala-D-gamma-Glu-L-Lys-D-Ala-D-Ala). ATP + UDP-N-acetylmuramoyl-L-alanyl-gamma-D-glutamyl-L-lysine + D-Alanyl-D-alanine <=> ADP + Orthophosphate + UDPMurNAc(oyl-L-Ala-D-gamma-Glu-L-Lys-D-Ala-D-Ala) (R04573, EC 6.3.2.10). Catalysed by UDP-N-acetylmuramoyl-tripeptide--D-alanyl-D-alanine ligase: murF (CLJ_B1560).
UDPMurNAc(oyl-L-Ala-D-gamma-Glu-L-Lys-D-Ala-D-Ala) + di-trans,poly-cis-Undecaprenyl phosphate => MurAc(oyl-L-Ala-D-gamma-Glu-L-Lys-D-Ala-D-Ala)-diphospho-undecaprenol. UDPMurNAc(oyl-L-Ala-D-gamma-Glu-L-Lys-D-Ala-D-Ala) + di-trans,poly-cis-Undecaprenyl phosphate <=> UMP + MurAc(oyl-L-Ala-D-gamma-Glu-L-Lys-D-Ala-D-Ala)-diphospho-undecaprenol (R05629, EC 2.7.8.13). Catalysed by phospho-N-acetylmuramoyl-pentapeptide-transferase: mraY_2 (CLJ_B1561), mraY_1 (CLJ_B0927).
MurAc(oyl-L-Ala-D-gamma-Glu-L-Lys-D-Ala-D-Ala)-diphospho-undecaprenol => Undecaprenyl-diphospho-N-acetylmuramoyl-(N-acetylglucosamine)-L-alanyl-gamma-D-glutamyl-L-lysyl-D-alanyl-D-alanine. MurAc(oyl-L-Ala-D-gamma-Glu-L-Lys-D-Ala-D-Ala)-diphospho-undecaprenol + UDP-N-acetyl-alpha-D-glucosamine <=> Undecaprenyl-diphospho-N-acetylmuramoyl-(N-acetylglucosamine)-L-alanyl-gamma-D-glutamyl-L-lysyl-D-alanyl-D-alanine + UDP (R05662, EC 2.4.1.227). Catalysed by UDP-N-acetylglucosamine--N-acetylmuramyl-(pentapeptide) pyrophosphoryl-undecaprenol N-acetylglucosamine transferase: murG (CLJ_B2988).
Undecaprenyl-diphospho-N-acetylmuramoyl-(N-acetylglucosamine)-L-alanyl-gamma-D-glutamyl-L-lysyl-D-alanyl-D-alanine => Undecaprenyl-diphospho-N-acetylmuramoyl-(N-acetylglucosamine)-L-alanyl-D-isoglutaminyl-L-lysyl-D-alanyl-D-alanine. ATP + Undecaprenyl-diphospho-N-acetylmuramoyl-(N-acetylglucosamine)-L-alanyl-gamma-D-glutamyl-L-lysyl-D-alanyl-D-alanine + Ammonia <=> ADP + Orthophosphate + Undecaprenyl-diphospho-N-acetylmuramoyl-(N-acetylglucosamine)-L-alanyl-D-isoglutaminyl-L-lysyl-D-alanyl-D-alanine (R05030, EC 6.3.5.13). Catalysed by lipid II isoglutaminyl synthase (glutamine-hydrolysing): CLJ_B0469; lipid II isoglutaminyl synthase (glutamine-hydrolysing): CLJ_B0470.
UDP-N-acetylmuramoyl-L-alanyl-D-glutamate => UDP-N-acetylmuramoyl-L-alanyl-gamma-D-glutamyl-meso-2,6-diaminopimelate. ATP + UDP-N-acetylmuramoyl-L-alanyl-D-glutamate + meso-2,6-Diaminoheptanedioate <=> ADP + Orthophosphate + UDP-N-acetylmuramoyl-L-alanyl-gamma-D-glutamyl-meso-2,6-diaminopimelate (R02788, EC 6.3.2.13). Catalysed by UDP-N-acetylmuramoyl-L-alanyl-D-glutamate--2,6-diaminopimelate ligase: murE (CLJ_B1559).
UDP-N-acetylmuramoyl-L-alanyl-gamma-D-glutamyl-meso-2,6-diaminopimelate + D-Alanyl-D-alanine => UDP-N-acetylmuramoyl-L-alanyl-D-glutamyl-6-carboxy-L-lysyl-D-alanyl-D-alanine. ATP + UDP-N-acetylmuramoyl-L-alanyl-gamma-D-glutamyl-meso-2,6-diaminopimelate + D-Alanyl-D-alanine <=> ADP + Orthophosphate + UDP-N-acetylmuramoyl-L-alanyl-D-glutamyl-6-carboxy-L-lysyl-D-alanyl-D-alanine (R04617, EC 6.3.2.10). Catalysed by UDP-N-acetylmuramoyl-tripeptide--D-alanyl-D-alanine ligase: murF.
UDP-N-acetylmuramoyl-L-alanyl-D-glutamyl-6-carboxy-L-lysyl-D-alanyl-D-alanine + di-trans,poly-cis-Undecaprenyl phosphate => Undecaprenyl-diphospho-N-acetylmuramoyl-L-alanyl-D-glutamyl-meso-2,6-diaminopimeloyl-D-alanyl-D-alanine. UDP-N-acetylmuramoyl-L-alanyl-D-glutamyl-6-carboxy-L-lysyl-D-alanyl-D-alanine + di-trans,poly-cis-Undecaprenyl phosphate <=> UMP + Undecaprenyl-diphospho-N-acetylmuramoyl-L-alanyl-D-glutamyl-meso-2,6-diaminopimeloyl-D-alanyl-D-alanine (R05630, EC 2.7.8.13). Catalysed by phospho-N-acetylmuramoyl-pentapeptide-transferase: mraY_2, mraY_1.
Undecaprenyl-diphospho-N-acetylmuramoyl-L-alanyl-D-glutamyl-meso-2,6-diaminopimeloyl-D-alanyl-D-alanine => Undecaprenyl-diphospho-N-acetylmuramoyl-(N-acetylglucosamine)-L-alanyl-D-glutamyl-meso-2,6-diaminopimeloyl-D-alanyl-D-alanine. Undecaprenyl-diphospho-N-acetylmuramoyl-L-alanyl-D-glutamyl-meso-2,6-diaminopimeloyl-D-alanyl-D-alanine + UDP-N-acetyl-alpha-D-glucosamine <=> Undecaprenyl-diphospho-N-acetylmuramoyl-(N-acetylglucosamine)-L-alanyl-D-glutamyl-meso-2,6-diaminopimeloyl-D-alanyl-D-alanine + UDP (R05032, EC 2.4.1.227). Catalysed by UDP-N-acetylglucosamine--N-acetylmuramyl-(pentapeptide) pyrophosphoryl-undecaprenol N-acetylglucosamine transferase: murG.
UDP-N-acetyl-3-(1-carboxyvinyl)-D-glucosamine => UDP-N-acetylmuramate. UDP-N-acetylmuramate + NADP+ <=> UDP-N-acetyl-3-(1-carboxyvinyl)-D-glucosamine + NADPH + H+ (R03192, EC 1.3.1.98). Catalysed by UDP-N-acetylmuramate dehydrogenase: murB.
D-Alanine <=> D-Alanyl-D-alanine. ATP + 2 D-Alanine <=> ADP + Orthophosphate + D-Alanyl-D-alanine (R01150, EC 6.3.2.4). Catalysed by D-alanine-D-alanine ligase: ddlB (CLJ_B0526).
trans,trans-Farnesyl diphosphate => di-trans,poly-cis-Undecaprenyl diphosphate. trans,trans-Farnesyl diphosphate + 8 Isopentenyl diphosphate <=> di-trans,poly-cis-Undecaprenyl diphosphate + 8 Diphosphate (R06447, EC 2.5.1.31). Catalysed by undecaprenyl diphosphate synthase: uppS (CLJ_B2655), CLJ_B1442.
di-trans,poly-cis-Undecaprenyl diphosphate => di-trans,poly-cis-Undecaprenyl phosphate. di-trans,poly-cis-Undecaprenyl diphosphate + H2O <=> di-trans,poly-cis-Undecaprenyl phosphate + Orthophosphate (R05627, EC 3.6.1.27). Catalysed by undecaprenyl-diphosphatase: uppP_2 (CLJ_B0473), uppP_1 (CLJ_B0374); undecaprenyl-diphosphatase: CLJ_B0406.

## Other genes on the map
CLJ_B3348: penicillin-binding protein, 1A family [K05366; EC 2.4.99.28, 3.4.16.4]
CLJ_0270: penicillin-binding protein 1A [K18770; EC 2.4.99.28, 3.4.16.4]
CLJ_B3257: penicillin-binding protein [K05515; EC 3.4.16.4]
CLJ_B1558: stage V sporulation protein D [K08384]
CLJ_B3686: penicillin-binding protein [K05364]
dacF (CLJ_B2032): serine-type D-Ala-D-Ala carboxypeptidase [K07258; EC 3.4.16.4]
CLJ_B2026: putative D-alanyl-D-alanine carboxypeptidase DacB [K07258; EC 3.4.16.4]
CLJ_B1521: D-alanyl-D-alanine carboxypeptidase family protein [K07258; EC 3.4.16.4]
CLJ_B1034: serine-type D-Ala-D-Ala carboxypeptidase [K07260; EC 3.4.17.14]
CLJ_B1080: D-alanyl-D-alanine carboxypeptidase family protein [K07260; EC 3.4.17.14]
CLJ_B0688: D-alanyl-D-alanine carboxypeptidase family protein [K07260; EC 3.4.17.14]

This pathway is Peptidoglycan biosynthesis - Clostridium botulinum Ba4.
KEGG pathway cbi00550
Class: Metabolism > Glycan biosynthesis and metabolism
